Organism: Homo sapiens
Category: Metabolic

## Description
A triglyceride (TG, triacylglycerol, TAG, or triacylglyceride) is an ester derived from glycerol and three fatty acids. Triglycerides are the main constituents of body fat in humans and other animals, as well as vegetable fat. They are also present in the blood to enable the bidirectional transference of adipose fat and blood glucose from the liver, and are a major component of human skin oils. (Wikipedia) De novo biosynthesis of triglycerides is also known as the phosphatidic acid pathway, and it is mainly associated with the liver and adipose tissue. All membrane-localized enzymes are coloured dark green in the image. First, dihydroxyacetone phosphate (or glycerone phosphate) from glycolysis is used by the cytosolic enzyme glycerol-3-phosphate dehydrogenase [NAD(+)] to synthesize sn-glycerol 3-phosphate. Second, the mitochondrial outer membrane enzyme glycerol-3-phosphate acyltransferase esterifies an acyl-group to the sn-1 position of sn-glycerol 3-phosphate to form 1-acyl-sn-glycerol 3-phosphate (lysophosphatidic acid or LPA). The next three steps are localized to the endoplasmic reticulum membrane. The enzyme 1-acyl-sn-glycerol-3-phosphate acyltransferase converts LPA into phosphatidic acid (1,2-diacyl-sn-glycerol 3-phosphate) by esterifying an acyl-group to the sn-2 position of the glycerol backbone. Next, magnesium-dependent phosphatidate phosphatase catalyzes the conversion of phosphatidic acid into diacylglycerol. Last, the enzyme diacylglycerol O-acyltransferase synthesizes triacylglycerol from diacylglycerol and a fatty acyl-CoA.

## Reactions and transport
1. NADH + Dihydroxyacetone phosphate + Hydrogen Ion => NAD + Glycerol 3-phosphate; enzyme: Glycerol-3-phosphate dehydrogenase [NAD(+)], cytoplasmic (GPD1)
2. Isoheneicosanoyl-CoA + Glycerol 3-phosphate => Coenzyme A + LPA(i-21:0/0:0); enzyme: Glycerol-3-phosphate acyltransferase 1, mitochondrial (GPAM)
3. Isooctadecanoyl-CoA + LPA(i-21:0/0:0) => Coenzyme A + PA(i-21:0/i-18:0); enzyme: 1-acyl-sn-glycerol-3-phosphate acyltransferase alpha (AGPAT1)
4. Water + PA(i-21:0/i-18:0) => DG(i-21:0/i-18:0/0:0) + Phosphate; enzyme: Phosphatidate phosphatase LPIN1 (LPIN1)
5. DG(i-21:0/i-18:0/0:0) + Heneicosanoyl-CoA => Coenzyme A + TG(i-21:0/i-18:0/21:0); enzyme: Diacylglycerol O-acyltransferase 1 (DGAT1)

## Linked pathways
Glycolysis via Dihydroxyacetone phosphate

## Proteins
Glycerol-3-phosphate acyltransferase 1, mitochondrial (GPAM, Q9HCL2); Glycerol-3-phosphate dehydrogenase [NAD(+)], cytoplasmic (GPD1, P21695); 1-acyl-sn-glycerol-3-phosphate acyltransferase alpha (AGPAT1, Q99943); Diacylglycerol O-acyltransferase 1 (DGAT1, O75907); Phosphatidate phosphatase LPIN1 (LPIN1, Q14693)

## Metabolites
Coenzyme A; DG(i-21:0/i-18:0/0:0); Dihydroxyacetone phosphate; Glycerol 3-phosphate; Heneicosanoyl-CoA; Hydrogen Ion; Isoheneicosanoyl-CoA; Isooctadecanoyl-CoA; LPA(i-21:0/0:0); NAD; NADH; PA(i-21:0/i-18:0); Phosphate; TG(i-21:0/i-18:0/21:0); Water

## References
PMID 18238778, PMID 21873652, PMID 16214399, PMID 8944226, PMID 24549054, PMID 7772607, PMID 14702039, PMID 17974005

Pathway: De Novo Triacylglycerol Biosynthesis TG(i-21:0/i-18:0/21:0) (SMP0041414, PW042318)